One subsystem of iPiccel954_patched (pnnl/p_celeri_GEM), a genome-scale metabolic model of an organism or community that the file does not name: 46 reactions and 32 genes.

1. 4alpha-methylzymosterol-4-carboxylate 3-dehydrogenase (decarboxylating)
   4alpha-Methylzymosterol-4-carboxylate + NADP+ => 3-Keto-4-methylzymosterol + CO2 + NADPH  (cytosol)
   Genes: GENE4067798 or GENE4067702 or NF
   MetaNetX MNXR95038

2. 4alpha-methylzymosterol_reductase
   3-Keto-4-methylzymosterol + 2 H2O + NADP+ <=> 4alpha-Methylzymosterol + NADPH + O2  (cytosol)
   MetaNetX MNXR95040

3. 4alpha-methylzymosterol_demethylase
   4alpha-Methylzymosterol + 2 NADPH + 2 O2 <=> Formate + 2 H2O + 2 NADP+ + Zymosterol  (cytosol)
   Genes: GENE4067466
   MetaNetX MNXR95039

4. cycloeucalenol_synthase
   2 H+ + 24-Methylenecycloartanol + NADPH + 2 O2 <=> Cycloeucalenol + Formate + 2 H2O + NADP+  (cytosol)
   MetaNetX MNXR96960

5. cycloeucalenol_cycloisomerase, EC 5.5.1.9
   Cycloeucalenol <=> Obtusifoliol  (cytosol)
   Genes: GENE4071327
   Rhea 22800, 22801; KEGG R03775; MetaNetX MNXR96959

6. obtusifoliol,NADPH:oxygen oxidoreductase (14-methyl cleaving), EC 1.14.13.70
   3 NADPH + 3 O2 + Obtusifoliol => Formate + 4 H2O + 4alpha-Methyl-5alpha-ergosta-8,14,24(28)-trien-3beta-ol + 3 NADP+  (cytosol)
   Genes: GENE4067466
   Rhea 14917, 14918; KEGG R05731; MetaNetX MNXR102134

7. 4alpha-methyl-5alpha-ergosta-8,14,24(28)-trien-3beta-ol_reductase, EC 1.3.1.70
   4alpha-Methyl-5alpha-ergosta-8,14,24(28)-trien-3beta-ol + NADPH <=> 4alpha-Methylfecosterol + NADP+  (cytosol)
   Genes: GENE4068850
   KEGG R07483; MetaNetX MNXR101468

8. delta8,24-cholestadien-3beta-ol_delta7-delta8-isomerase, EC 5.3.3.5
   Zymosterol => 5alpha-Cholesta-7,24-dien-3beta-ol  (cytosol)
   Genes: GENE4068289 or GENE4068220
   MetaNetX MNXR96688

9. 5alpha-cholesta-7,24-dien-3beta-ol_D24-reductase, EC 1.3.1.72
   5alpha-Cholesta-7,24-dien-3beta-ol + NADPH => Lathosterol + NADP+  (cytosol)
   MetaNetX MNXR96690

10. lathosterol, NADPH:oxygen 5-oxidoreductase, EC 1.14.21.6
   Lathosterol + NADPH + O2 => Cholesta-5,7-dien-3beta-ol + 2 H2O + NADP+  (cytosol)
   Genes: GENE4068406
   MetaNetX MNXR101245

11. vitamin D3 synthesis (non-enzymatic, UV-light requiring)
   Cholesta-5,7-dien-3beta-ol + photon (281 to 306 nm, UVB) => Vitamin D3  (cytosol)
   Genes: GENE4068406
   MetaNetX MNXR105202

12. 7-dehydrodesmosterol_desaturase
   5alpha-Cholesta-7,24-dien-3beta-ol + FAD <=> 7-Dehydrodesmosterol + FADH2  (cytosol)
   Genes: GENE4068406
   MetaNetX MNXR97221

13. 7-dehydroesmosterol_reductase, EC 1.3.1.72
   7-Dehydrodesmosterol + NADPH => Cholesta-5,7-dien-3beta-ol + NADP+  (cytosol)
   MetaNetX MNXR97222

14. desmosterol_desaturase
   7-Dehydrodesmosterol + FADH2 => Desmosterol + FAD  (cytosol)
   Genes: GENE4068406
   MetaNetX MNXR97800

15. desmosterol_reductase, EC 1.3.1.72
   Desmosterol + NADPH => Cholesterol + NADP+  (cytosol)
   MetaNetX MNXR97801

16. zymosterol_reductase, EC 1.3.1.72
   NADPH + Zymosterol => NADP+ + Zymostenol  (cytosol)
   Rhea 36399, 36400; KEGG R07498; MetaNetX MNXR105284

17. 5alpha-cholest-7-en-3beta-ol_delta7-delta8-isomerase, EC 5.3.3.5
   Zymostenol => Lathosterol  (cytosol)
   Genes: GENE4068289 or GENE4068220
   MetaNetX MNXR96687

18. 1-deoxy-D-xylulose-5-phosphate_synthase, EC 2.2.1.7
   D-glyceraldehyde 3-phosphate + Pyruvate => CO2 + 1-Deoxy-D-xylulose 5-phosphate  (chloroplast)
   Genes: GENE4066815
   Rhea 12605, 12606; KEGG R05636; MetaNetX MNXR97831

19. 1-deoxy-D-xylulose-5-phosphate_reductoisomerase, EC 1.1.1.267
   1-Deoxy-D-xylulose 5-phosphate + NADPH <=> 2-C-Methyl-D-erythritol 4-phosphate + NADP+  (chloroplast)
   Genes: GENE4067711
   Rhea 13717, 13718; KEGG R05688; MetaNetX MNXR97830

20. 2-C-methyl-D-erythritol 4-phosphate cytidylyltransferase, EC 2.7.7.60
   2-C-Methyl-D-erythritol 4-phosphate + CTP <=> 4-(Cytidine 5'-diphospho)-2-C-methyl-D-erythritol + Diphosphate  (chloroplast)
   Genes: GENE4067917
   Rhea 13429, 13430; KEGG R05633; MetaNetX MNXR96807

21. 4-(cytidine 5'-diphospho)-2-C-methyl-D-erythritol kinase, EC 2.7.1.148
   4-(Cytidine 5'-diphospho)-2-C-methyl-D-erythritol + ATP => ADP + 2-Phospho-4-(cytidine 5'-diphospho)-2-C-methyl-D-erythritol  (chloroplast)
   Genes: GENE4063096
   Rhea 18437, 18438; KEGG R05634; MetaNetX MNXR96558

22. 2-C-methyl-D-erythritol 2,4-cyclodiphosphate synthase, EC 4.6.1.12
   2-Phospho-4-(cytidine 5'-diphospho)-2-C-methyl-D-erythritol <=> 2-C-Methyl-D-erythritol 2,4-cyclodiphosphate + CMP  (chloroplast)
   Genes: GENE4065411
   Rhea 23864, 23865; KEGG R05637; MetaNetX MNXR101424

23. 4-hydroxy-3-methylbut-2-en-1-yl diphosphate synthase, EC 1.17.4.3
   2-C-Methyl-D-erythritol 2,4-cyclodiphosphate + Protein dithiol <=> 1-Hydroxy-2-methyl-2-butenyl 4-diphosphate + H2O + Protein disulfide  (chloroplast)
   Genes: GENE4063918
   MetaNetX MNXR100590

24. isopentenyl-diphosphate_synthase, EC 1.17.1.2
   1-Hydroxy-2-methyl-2-butenyl 4-diphosphate + NADPH => H2O + Isopentenyl diphosphate + NADP+  (chloroplast)
   Genes: GENE4063772
   MetaNetX MNXR100810

25. farnesyl pyrophosphate synthase, chloroplast, EC 2.5.1.10
   Geranyl diphosphate + Isopentenyl diphosphate => trans,trans-Farnesyl diphosphate + Diphosphate  (chloroplast)
   Genes: GENE4063060
   Rhea 19361, 19362; KEGG R02003; MetaNetX MNXR99634

26. geranylgeranyl diphosphate synthase, EC 2.4.1.213
   trans,trans-Farnesyl diphosphate + Isopentenyl diphosphate => Geranylgeranyl diphosphate + Diphosphate  (chloroplast)
   Genes: GENE4065308 or GENE4064824 or GENE4065319 or GENE4065319 or GENE4064824 or GENE4065308
   MetaNetX MNXR100130

27. geranylgeranyl diphosphate reductase, EC 1.3.1.83
   Geranylgeranyl diphosphate + 3 NADPH => 3 NADP+ + Phytyl diphosphate  (chloroplast)
   Genes: GENE4067777
   Rhea 26229, 26230; KEGG R02063; MetaNetX MNXR100111

28. homogentisate_phytyltransferase, EC 2.5.1.115
   Homogentisate + Phytyl diphosphate => CO2 + 2-Methyl-6-phytylquinol + Diphosphate  (chloroplast)
   Genes: GENE4064096 or GENE4064332 or GENE4064332 or GENE4064096
   Rhea 37975, 37976; KEGG R07500; MetaNetX MNXR100629

29. 2-methyl-6-phytylquinol_methyltransferase, EC 2.1.1.295
   S-Adenosyl-L-methionine + 2-Methyl-6-phytylquinol <=> S-Adenosyl-L-homocysteine + 2,3-Dimethyl-5-phytylquinol  (chloroplast)
   Genes: GENE4067722 or GENE4067722
   Rhea 37979, 37980; KEGG R07501; MetaNetX MNXR101716

30. tocopherol cyclase (gamma), EC 5.5.1.24
   2,3-Dimethyl-5-phytylquinol => gamma-Tocopherol  (chloroplast)
   Genes: GENE4067704
   Rhea 37983, 37984; KEGG R07502; MetaNetX MNXR104748

31. gamma-tocopherol_methyltransferase, EC 2.1.1.95
   S-Adenosyl-L-methionine + gamma-Tocopherol => S-Adenosyl-L-homocysteine + alpha-Tocopherol  (chloroplast)
   Genes: GENE4065669 or GENE4066218
   Rhea 24012, 24013; KEGG R07236; MetaNetX MNXR104912

32. tocopherol cyclase (delta), EC 5.5.1.24
   2-Methyl-6-phytylquinol => delta-Tocopherol  (chloroplast)
   Genes: GENE4067704
   Rhea 37987, 37988; KEGG R07503; MetaNetX MNXR104747

33. delta-tocopherol_methyltransferase, EC 2.1.1.95
   S-Adenosyl-L-methionine + delta-Tocopherol => S-Adenosyl-L-homocysteine + beta-Tocopherol  (chloroplast)
   Genes: GENE4065669 or GENE4066218
   Rhea 37991, 37992; KEGG R07504; MetaNetX MNXR104911

34. beta-tocopherol_methyltransferase
   S-Adenosyl-L-methionine + beta-Tocopherol => S-Adenosyl-L-homocysteine + alpha-Tocopherol  (chloroplast)
   Genes: GENE4065669
   MetaNetX MNXR104910

35. geranyl pyrophosphate synthase, chloroplast, EC 2.5.1.1
   Dimethylallyl diphosphate + Isopentenyl diphosphate => Geranyl diphosphate + Diphosphate  (chloroplast)
   Genes: GENE4065308 or GENE4064824 or GENE4065319 or GENE4065319 or GENE4064824 or GENE4065308
   Rhea 22408, 22409; KEGG R01658; MetaNetX MNXR97512

36. dimethylallyl-diphosphate_synthase, EC 1.17.1.2
   1-Hydroxy-2-methyl-2-butenyl 4-diphosphate + NADPH => Dimethylallyl diphosphate + H2O + NADP+  (chloroplast)
   Genes: GENE4063772
   MetaNetX MNXR97525

37. geranyl pyrophosphate synthase, EC 2.5.1.1
   Dimethylallyl diphosphate + Isopentenyl diphosphate => Geranyl diphosphate + Diphosphate  (cytosol)
   Genes: GENE4065308 or GENE4064824 or GENE4065319 or GENE4065319 or GENE4064824 or GENE4065308
   Rhea 22408, 22409; KEGG R01658; MetaNetX MNXR97512

38. farnesyl pyrophosphate synthase, EC 2.5.1.10
   Geranyl diphosphate + Isopentenyl diphosphate => trans,trans-Farnesyl diphosphate + Diphosphate  (cytosol)
   Genes: GENE4063060
   Rhea 19361, 19362; KEGG R02003; MetaNetX MNXR99634

39. presqualene-diphosphate_synthase, EC 2.5.1.103, 2.5.1.21, 2.5.1.96
   2 trans,trans-Farnesyl diphosphate => Diphosphate + Presqualene diphosphate  (cytosol)
   Genes: GENE4063178 or GENE4063178
   Rhea 22672, 22673; KEGG R00702; MetaNetX MNXR103264

40. squalene_synthase, EC 1.3.1.96, 2.5.1.21
   NADPH + Presqualene diphosphate => NADP+ + Diphosphate + Squalene  (cytosol)
   Genes: GENE4063178 or GENE4063178
   Rhea 22232, 22233; KEGG R02872; MetaNetX MNXR104539

41. squalene_monooxygenase, EC 1.14.13.132, 1.14.14.17, 1.14.99.7
   NADPH + O2 + Squalene <=> H2O + NADP+ + (S)-Squalene-2,3-epoxide  (cytosol)
   Genes: GENE4062542 or GENE4067886
   KEGG R02874; MetaNetX MNXR104447

42. cycloartenol_synthase, EC 5.4.99.8
   (S)-Squalene-2,3-epoxide <=> Cycloartenol  (cytosol)
   Genes: GENE4063737 or GENE4063737
   Rhea 21308, 21309; KEGG R03200; MetaNetX MNXR96454

43. Cycloartenol_24-C-methyltransferase, EC 2.1.1.142, 2.1.1.41
   S-Adenosyl-L-methionine + Cycloartenol => S-Adenosyl-L-homocysteine + 24-Methylenecycloartanol  (cytosol)
   Genes: GENE4063168
   KEGG R07481; MetaNetX MNXR96958

44. lanosterol_synthase, EC 5.4.99.7
   (S)-Squalene-2,3-epoxide <=> Lanosterol  (cytosol)
   Rhea 14621, 14622; KEGG R03199; MetaNetX MNXR101117

45. lanosterol,NADPH:oxygen oxidoreductase (14-methyl cleaving)
   Lanosterol + 3 NADPH + 3 O2 => 4,4-Dimethyl-5alpha-cholesta-8,14,24-trien-3beta-ol + Formate + 4 H2O + 3 NADP+  (cytosol)
   Genes: GENE4067466
   MetaNetX MNXR101115

46. 4,4-dimethyl-5alpha-cholesta-8,24-dien-3beta-ol:NADP+_D14-oxidoreductase
   4,4-Dimethyl-5alpha-cholesta-8,14,24-trien-3beta-ol + NADPH <=> 4,4-dimethyl-5alpha-cholesta-8,24-dien-3beta-ol + NADP+  (cytosol)
   Genes: GENE4068850
   MetaNetX MNXR96383

Subsystem: Biosynthesis of steroids